Murein Biosynthesis in an organism or community that the file does not name
Subsystem of B3M02 (sirno/niche_expansion_data), a genome-scale metabolic model of an organism or community that the file does not name. It holds 12 reactions and 8 genes.
The model file names no subsystems; reactions are grouped by the subsystem or pathway that their identifiers have in BiGG, VMH, KEGG or MetaCyc, so a group may be only a fragment of its pathway.

- H2O + Two linked disacharide pentapeptide and tripeptide murein units (uncrosslinked, middle of chain) → D-Alanine + Two linked disacharide tetrapeptide and tripeptide murein units (uncrosslinked, middle of chain) in the periplasm. Murein D,D-carboxypeptidase (murein5p3p) (periplasm) (EC 3.4.16.4), encoded by SEED_fig_6666666_336701_peg_3019 or SEED_fig_6666666_336701_peg_3195.
- 2 Undecaprenyl-diphospho-N-acetylmuramoyl-(N-acetylglucosamine)-L-ala-D-glu-meso-2,6-diaminopimeloyl-D-ala-D-ala [cytosol] → 2 H+ [cytosol] + 2 Undecaprenyl diphosphate [cytosol] + Two linked disacharide pentapeptide murein units (uncrosslinked, middle of chain) [periplasm]. Murein polymerizing transglycosylase, encoded by SEED_fig_6666666_336701_peg_124 or SEED_fig_6666666_336701_peg_1543 or SEED_fig_6666666_336701_peg_2356 or (SEED_fig_6666666_336701_peg_124 and SEED_fig_6666666_336701_peg_1543) or (SEED_fig_6666666_336701_peg_124 and SEED_fig_6666666_336701_peg_2356).
- Two linked disacharide pentapeptide murein units (uncrosslinked, middle of chain) → D-Alanine + Two disacharide linked murein units, pentapeptide crosslinked tetrapeptide (A2pm->D-ala) (middle of chain) in the periplasm. Murein crosslinking transpeptidase 1A:(A2pm->D-ala) (periplasm), encoded by SEED_fig_6666666_336701_peg_1543 or SEED_fig_6666666_336701_peg_1964 or SEED_fig_6666666_336701_peg_1971 or SEED_fig_6666666_336701_peg_2356.
- H2O + Two disacharide linked murein units, pentapeptide crosslinked tetrapeptide (A2pm->D-ala) (middle of chain) → D-Alanine + Two disacharide linked murein units, tetrapeptide corsslinked tetrapeptide (A2pm->D-ala) (middle of chain) in the periplasm. Murein D,D-carboxypeptidase (murein5px4p) (periplasm) (EC 3.4.16.4), encoded by SEED_fig_6666666_336701_peg_3019 or SEED_fig_6666666_336701_peg_3195.
- H2O + Two disacharide linked murein units, pentapeptide crosslinked tetrapeptide (A2pm->D-ala) (middle of chain) → D-Alanyl-D-alanine + Two disacharide linked murein units, tripeptide crosslinked tetrapeptide (A2pm->D-ala) (middle of chain) in the periplasm. Murein L,D-carboxypeptidase (murein5px4p) (periplasm) (EC 3.4.17.13), no gene assigned.
- Two linked disacharide pentapeptide murein units (uncrosslinked, middle of chain) → D-Alanyl-D-alanine + Two disacharide linked murein units, pentapeptide corsslinked tripeptide (A2pm->A2pm) (middle of chain) in the periplasm. Murein crosslinking transpeptidase 1B:(A2pm->A2pm) (periplasm), encoded by SEED_fig_6666666_336701_peg_1543 or SEED_fig_6666666_336701_peg_2356.
- H2O + Two disacharide linked murein units, pentapeptide corsslinked tripeptide (A2pm->A2pm) (middle of chain) → D-Alanyl-D-alanine + Two disacharide linked murein units, tripeptide crosslinked tripeptide (A2pm->A2pm) (middle of chain) in the periplasm. Murein L,D-carboxypeptidase (murein5px3p) (periplasm) (EC 3.4.17.13), no gene assigned.
- H2O + Two linked disacharide pentapeptide murein units (uncrosslinked, middle of chain) → D-Alanine + Two linked disacharide pentapeptide and tetrapeptide murein units (uncrosslinked, middle of chain) in the periplasm. Murein D,D-carboxypeptidase (murein5p5p) (periplasm) (EC 3.4.16.4), encoded by SEED_fig_6666666_336701_peg_3019 or SEED_fig_6666666_336701_peg_3195.
- H2O + Two linked disacharide pentapeptide and tetrapeptide murein units (uncrosslinked, middle of chain) → D-Alanine + Two linked disacharide tetrapeptide murein units (uncrosslinked, middle of chain) in the periplasm. Murein D,D-carboxypeptidase (murein5p4p) (periplasm) (EC 3.4.16.4), encoded by SEED_fig_6666666_336701_peg_3019 or SEED_fig_6666666_336701_peg_3195.
- Undecaprenyl-diphospho-N-acetylmuramoyl-(N-acetylglucosamine)-L-ala-D-glu-meso-2,6-diaminopimeloyl-D-ala-D-ala [cytosol] + Two linked disacharide pentapeptide murein units (uncrosslinked, middle of chain) [periplasm] → H+ [cytosol] + Undecaprenyl diphosphate [cytosol] + Three linked disacharide pentapeptide murein units (uncrosslinked, middle of chain) [periplasm]. Murein polymerizing transglycosylase 2 (three linked units), encoded by SEED_fig_6666666_336701_peg_124 or SEED_fig_6666666_336701_peg_1543 or SEED_fig_6666666_336701_peg_2356 or SEED_fig_6666666_336701_peg_942 or (SEED_fig_6666666_336701_peg_124 and SEED_fig_6666666_336701_peg_1543) or (SEED_fig_6666666_336701_peg_124 and SEED_fig_6666666_336701_peg_2356).
- Three linked disacharide pentapeptide murein units (uncrosslinked, middle of chain) → 2 D-Alanine + Three disacharide linked murein units (pentapeptide crosslinked tetrapeptide (A2pm->D-ala) tetrapeptide corsslinked tetrapeptide (A2pm->D-ala)) (middle of chain) in the periplasm. Murein crosslinking transpeptidase 1A:(A2pm->D-ala) (periplasm), encoded by SEED_fig_6666666_336701_peg_1543 or SEED_fig_6666666_336701_peg_1964 or SEED_fig_6666666_336701_peg_1971 or SEED_fig_6666666_336701_peg_2356.
- H2O + Three disacharide linked murein units (pentapeptide crosslinked tetrapeptide (A2pm->D-ala) tetrapeptide corsslinked tetrapeptide (A2pm->D-ala)) (middle of chain) → D-Alanine + Three disacharide linked murein units (tetrapeptide crosslinked tetrapeptide (A2pm->D-ala) & tetrapeptide corsslinked tetrapeptide (A2pm->D-ala)) (middle of chain) in the periplasm. Murein D,D-carboxypeptidase (murein5px4px4p) (periplasm) (EC 3.4.16.4), encoded by SEED_fig_6666666_336701_peg_3019 or SEED_fig_6666666_336701_peg_3195.

Genes: SEED_fig_6666666_336701_peg_1543, SEED_fig_6666666_336701_peg_1964, SEED_fig_6666666_336701_peg_1971, SEED_fig_6666666_336701_peg_2356, SEED_fig_6666666_336701_peg_3019, SEED_fig_6666666_336701_peg_3195, SEED_fig_6666666_336701_peg_124, SEED_fig_6666666_336701_peg_942